Nitrogen metabolism in an organism or community that the file does not name
Subsystem of SRR9205905.asm1 (Gibbons-Lab/2021_microbiome_course_data), a genome-scale metabolic model of an organism or community that the file does not name. It holds 11 reactions and 9 genes.
The model file names no subsystems; reactions are grouped by the subsystem or pathway that their identifiers have in BiGG, VMH, KEGG or MetaCyc, so a group may be only a fragment of its pathway.

1. Agmatine deaminase (AGMDA), EC 3.5.3.12
   Agmatine + H2O → N-Carbamoylputrescine + Ammonium  (cytosol)
   Genes: k141_18_8

2. N-carbamoylputrescine amidohydrolase (CBPAH)
   N-Carbamoylputrescine + 2 H2O + H+ → Bicarbonate + Ammonium + Putrescine  (cytosol)
   Genes: k141_18_7

3. Allantoinase (ALLTN), EC 3.5.2.5
   Allantoin + H2O → Allantoate + H+  (cytosol)
   Genes: k141_45_204

4. Glutamate dehydrogenase (NAD) (GDH1), EC 1.4.1.2, 1.4.1.3, 1.4.1.4
   L-Glutamate + H2O + NAD+ ⇌ 2-Oxoglutarate + 2 H+ + NADH + Ammonia  (cytosol)
   Genes: k141_56_159

5. Glycine cleavage system, cytosol (GLYCL_2), EC 1.4.4.2, 1.8.1.4, 2.1.2.10
   CO2 + 5,10-Methylenetetrahydrofolate + NADH + Ammonium → Glycine + NAD+ + 5,6,7,8-Tetrahydrofolate  (cytosol)
   Genes: k141_49_74

6. NADH:flavorubredoxin oxidoreductase (NHFRBO), EC 1.7.1.14
   H+ + NADH + 2 Nitric oxide → H2O + Nitrous oxide + NAD+  (cytosol)
   Genes: k141_14_120

7. Nitrous oxide reductase (nadh) (N2OR), EC 1.7.99.6
   H+ + Nitrous oxide + NADH → H2O + Nitrogen + NAD+  (cytosol)
   Genes: k141_5_446

8. Nitrite Reductase (NADPH) (NTRIR2y), EC 1.7.1.4
   5 H+ + 3 NADPH + Nitrite → 2 H2O + 3 NADP+ + Ammonium  (cytosol)
   Genes: k141_21_195

9. Nitrite Reductase (Ubiquinole-8, periplasm) (NTRIR3pp)
   2 H+ [periplasm] + Nitrite [periplasm] + 3 Ubiquinol-8 [cytosol] → 2 H2O [periplasm] + Ammonium [periplasm] + 3 Ubiquinone-8 [cytosol]
   Genes: k141_21_60

10. Nitrite Reductase (Menaquinole-8, periplasm) (NTRIR4pp)
   2 H+ [periplasm] + 3 Menaquinol 8 [cytosol] + Nitrite [periplasm] → 2 H2O [periplasm] + 3 Menaquinone 8 [cytosol] + Ammonium [periplasm]
   Genes: k141_21_60

11. Ureidoglycolate hydrolase (UGLYCH), EC 3.5.1.116, 3.5.3.19
   H2O + 2 H+ + (-)-Ureidoglycolate → CO2 + Glyoxylate + 2 Ammonium  (cytosol)